Pyruvate metabolism in Parabacteroides merdae CL03T12C32
Subsystem of AGORA2 Parabacteroides merdae CL03T12C32, a genome-scale metabolic model of Parabacteroides merdae CL03T12C32, version 2.01. It holds 18 reactions and 26 genes.
Reactions are grouped by the subsystem they have in other AGORA2 strains.

reaction | equation | compartment | EC | gene rule | PMID
L-Citramalyl-CoA hydro-lyase | (3S)-citramalyl-CoA(5-) ⇌ H2O + itaconyl-CoA(5-) | cytoplasm | - | WP_005645060.1 | -
aldehyde dehydrogenase (aminoacetaldehyde, nad[c]) | Aminoacetaldehyde + H2O + NAD+ ⇌ Glycine + 2 H+ + NADH | cytoplasm | 1.2.1.3 | HMPREF1060_RS16665 or WP_005643303.1 | -
acetate kinase | Acetate + ATP ⇌ Acetyl phosphate + ADP | cytoplasm | 2.7.2.1 | HMPREF1060_RS07855 or DY317_RS11370 [WP_005634493.1] | -
phosphotransacetylase | Acetyl-CoA + phosphate ⇌ Acetyl phosphate + CoA | cytoplasm | 2.3.1.8 | HMPREF1060_RS07860 or pta [WP_005634495.1] | -
(R)-Acetoin racemase | (R)-Acetoin ⇌ (S)-Acetoin | cytoplasm | - | HMPREF1060_RS06315 or WP_005644121.1 | -
alcohol dehydrogenase (butanol) | butanol + NAD+ ⇌ Butanal + H+ + NADH | cytoplasm | 1.1.1.- | HMPREF1060_RS02950 and unknown gene | -
D-Lactate dehydrogenase irreversible | 2 Ferricytochrome c + D-lactate → 2 Ferrocytochrome C + 2 H+ + Pyruvate | cytoplasm | 1.1.2.4, 1.1.2.5 | HMPREF1060_RS02640 | -
2-Hydroxyethylenedicarboxylate carboxy-lyase (pyruvate-forming) | CO2 + Pyruvate ⇌ enol-Oxaloacetate + H+ | cytoplasm | - | WP_005643729.1 | -
D-Lactate Dehydrogenase | D-lactate + NAD+ ⇌ H+ + NADH + Pyruvate | cytoplasm | 1.1.1.28 | HMPREF1060_RS02640 or HMPREF1060_RS02640 | -
pyruvate formate lyase | CoA + Pyruvate → Acetyl-CoA + Formate | cytoplasm | 2.3.1.54 | HMPREF1060_RS05040 or HMPREF1060_RS07100 or HMPREF1060_RS05035 or HMPREF1060_RS07105 | -
Acetyl-CoA:carbon-dioxide ligase (ADP-forming) | Acetyl-CoA + Carboxybiotin-carboxyl-carrier protein → Holocarboxylase (biotin covalent bound to Lys residue of apoC) + Malonyl-CoA | cytoplasm | 6.4.1.2 | (HMPREF1060_RS17265 or HMPREF1060_RS14675) and (HMPREF1060_RS14675 or HMPREF1060_RS17265) | -
Pyruvate-flavodoxin oxidoreductase (EC 1.2.7.-) | Acetyl-CoA + CO2 + Reduced ferredoxin ⇌ CoA + Oxidized ferredoxin + H+ + Pyruvate | cytoplasm | 1.2.7.1 | HMPREF1060_RS05335 | -
Lactaldehyde Dehydrogenase | H2O + (S)-lactaldehyde + NAD+ → 2 H+ + L-lactate + NADH | cytoplasm | 1.2.1.22 | HMPREF1060_RS03905 | -
S lactate acetaldehyde lyase formate forming | L-lactate → Acetaldehyde + Formate | cytoplasm | - | HMPREF1060_RS09370 | -
D-lactate dehydrogenase | D-lactate + Ubiquinone-8 → Pyruvate + Ubiquinol-8 | cytoplasm | 1.1.2.4 | HMPREF1060_RS02640 | -
Malic Enzyme (NADP) | L-malate + NADP+ → CO2 + NADPH + Pyruvate | cytoplasm | 1.1.1.40 | HMPREF1060_RS05160 | -
Methylglyoxal Synthase | Dihydroxyacetone phosphate → methylglyoxal + phosphate | cytoplasm | 4.2.3.3 | HMPREF1060_RS11685 or WP_005645829.1 | -
Lactoylglutathione Lyase | Reduced glutathione + methylglyoxal → (R)-S-lactoylglutathionate(1-) | cytoplasm | 4.4.1.5 | HMPREF1060_RS19190 or DY317_RS06210 [WP_005637205.1] | -

Genes: WP_005643729.1, WP_005645060.1, HMPREF1060_RS16665, WP_005643303.1, HMPREF1060_RS17265, HMPREF1060_RS14675, HMPREF1060_RS07855, DY317_RS11370, HMPREF1060_RS06315, WP_005644121.1, HMPREF1060_RS02950, HMPREF1060_RS02640, HMPREF1060_RS09370, HMPREF1060_RS03905, HMPREF1060_RS19190, DY317_RS06210, HMPREF1060_RS05160, HMPREF1060_RS11685, WP_005645829.1, HMPREF1060_RS05040, HMPREF1060_RS07100, HMPREF1060_RS05035, HMPREF1060_RS07105, HMPREF1060_RS05335, HMPREF1060_RS07860, pta